Histidine metabolism in an organism or community that the file does not name
Subsystem of Pseudomonas_E_sp__S8_bc07__testmultiplegenomes_RAST_fbamodel_SEED_model (TheMEMOLab/SalmonMicrobialGenomeAtlas_SMGA), a genome-scale metabolic model of an organism or community that the file does not name. It holds 16 reactions and 29 genes.
The model file names no subsystems; reactions are grouped by the subsystem or pathway that their identifiers have in BiGG, VMH, KEGG or MetaCyc, so a group may be only a fragment of its pathway.

reaction | equation | compartment | EC | gene rule | PMID
rxn02320_c0: 5-Amino-2-oxopentanoate:2-oxoglutarate aminotransferase | 2-Oxoglutarate + L-histidinol-phosphate <=> L-Glutamate + imidazole acetol-phosphate | cytosol_0 | 2.6.1.9 | Pseudomonas_E_sp._S8_bc07__testmultiplegenomes.RAST.CDS.3484 and Pseudomonas_E_sp._S8_bc07__testmultiplegenomes.RAST.CDS.6577 | -
rxn00375_c0: N-Formyl-L-glutamate amidohydrolase | H2O + N-Formyl-L-glutamate <=> L-Glutamate + Formate | cytosol_0 | 3.5.1.68 | Pseudomonas_E_sp._S8_bc07__testmultiplegenomes.RAST.CDS.4059 | -
rxn00789_c0: 1 5 phospho D ribosyl ATP diphosphate phospho alpha D ribosyl transferase | ATP + PRPP => PPi + H+ + Phosphoribosyl-ATP | cytosol_0 | 2.4.2.17 | Pseudomonas_E_sp._S8_bc07__testmultiplegenomes.RAST.CDS.3860 or Pseudomonas_E_sp._S8_bc07__testmultiplegenomes.RAST.CDS.3486 | -
rxn02834_c0: Phosphoribosyl-ATP pyrophosphohydrolase | H2O + Phosphoribosyl-ATP => PPi + 2 H+ + Phosphoribosyl-AMP | cytosol_0 | 3.6.1.31 | Pseudomonas_E_sp._S8_bc07__testmultiplegenomes.RAST.CDS.4045 | -
rxn02835_c0: 1-(5-phospho-D-ribosyl)-AMP 1,6-hydrolase | H2O + Phosphoribosyl-AMP <=> phosphoribosylformiminoaicar-phosphate | cytosol_0 | 3.5.4.19 | Pseudomonas_E_sp._S8_bc07__testmultiplegenomes.RAST.CDS.4044 | -
rxn03175_c0: N 5 Phospho D ribosylformimino 5 amino 1 5 phospho D ribosyl 4 imidazolecarboxamide ketol isomerase | H+ + phosphoribosylformiminoaicar-phosphate <=> phosphoribulosylformimino-AICAR-phosphate | cytosol_0 | 5.3.1.16 | Pseudomonas_E_sp._S8_bc07__testmultiplegenomes.RAST.CDS.4109 | -
rxn03135_c0: Imidazole-glycerol-3-phosphate synthase | L-Glutamine + phosphoribulosylformimino-AICAR-phosphate => L-Glutamate + 2 H+ + D-erythro-imidazol-glycerol-phosphate + AICAR | cytosol_0 | 2.4.2.-, 4.1.3.-, 4.3.2.10 | Pseudomonas_E_sp._S8_bc07__testmultiplegenomes.RAST.CDS.4110 or (Pseudomonas_E_sp._S8_bc07__testmultiplegenomes.RAST.CDS.4107 or Pseudomonas_E_sp._S8_bc07__testmultiplegenomes.RAST.CDS.4108) | -
rxn02473_c0: D-erythro-1-(Imidazol-4-yl)glycerol 3-phosphate hydro-lyase | D-erythro-imidazol-glycerol-phosphate => H2O + imidazole acetol-phosphate | cytosol_0 | 4.2.1.19 | Pseudomonas_E_sp._S8_bc07__testmultiplegenomes.RAST.CDS.4111 | -
rxn02160_c0: L-Histidinol-phosphate phosphohydrolase | H2O + L-histidinol-phosphate => Phosphate + L-Histidinol | cytosol_0 | 3.1.3.15 | Pseudomonas_E_sp._S8_bc07__testmultiplegenomes.RAST.CDS.4433 | -
rxn02159_c0: L-Histidinol:NAD+ oxidoreductase | NAD + L-Histidinol <=> NADH + H+ + L-Histidinal | cytosol_0 | 1.1.1.23 | Pseudomonas_E_sp._S8_bc07__testmultiplegenomes.RAST.CDS.3485 | -
rxn00863_c0: L-Histidinal:NAD+ oxidoreductase | H2O + NAD + L-Histidinal => NADH + 2 H+ + L-Histidine | cytosol_0 | 1.1.1.23 | Pseudomonas_E_sp._S8_bc07__testmultiplegenomes.RAST.CDS.3485 | -
rxn00867_c0: L histidine ammonia lyase urocanate forming | L-Histidine => NH3 + Urocanate | cytosol_0 | 4.3.1.3 | Pseudomonas_E_sp._S8_bc07__testmultiplegenomes.RAST.CDS.4062 or Pseudomonas_E_sp._S8_bc07__testmultiplegenomes.RAST.CDS.4061 | -
rxn02085_c0: 4,5-Dihydro-4-oxo-5-imidazolepropanoate hydro-lyase | H+ + 4-Imidazolone-5-propanoate <=> H2O + Urocanate | cytosol_0 | 4.2.1.49 | Pseudomonas_E_sp._S8_bc07__testmultiplegenomes.RAST.CDS.4068 or Pseudomonas_E_sp._S8_bc07__testmultiplegenomes.RAST.CDS.4069 | -
rxn01642_c0: 4-imidazolone-5-propanoate amidohydrolase | H2O + H+ + 4-Imidazolone-5-propanoate => N-Formimino-L-glutamate | cytosol_0 | 3.5.2.7 | Pseudomonas_E_sp._S8_bc07__testmultiplegenomes.RAST.CDS.4060 | -
rxn01640_c0: N-Formimino-L-glutamate iminohydrolase | H2O + N-Formimino-L-glutamate <=> NH3 + N-Formyl-L-glutamate | cytosol_0 | 3.5.3.13 | Pseudomonas_E_sp._S8_bc07__testmultiplegenomes.RAST.CDS.4072 | -
rxn02853_c0: Imidazole acetaldehyde:NAD+ oxidoreductase | H2O + NAD + Imidazole acetaldehyde => NADH + 2 H+ + 4-Imidazoleacetate | cytosol_0 | 1.2.1.3 | Pseudomonas_E_sp._S8_bc07__testmultiplegenomes.RAST.CDS.5343 or Pseudomonas_E_sp._S8_bc07__testmultiplegenomes.RAST.CDS.2214 or Pseudomonas_E_sp._S8_bc07__testmultiplegenomes.RAST.CDS.4935 or Pseudomonas_E_sp._S8_bc07__testmultiplegenomes.RAST.CDS.1710 or Pseudomonas_E_sp._S8_bc07__testmultiplegenomes.RAST.CDS.2555 or Pseudomonas_E_sp._S8_bc07__testmultiplegenomes.RAST.CDS.630 or Pseudomonas_E_sp._S8_bc07__testmultiplegenomes.RAST.CDS.1711 or Pseudomonas_E_sp._S8_bc07__testmultiplegenomes.RAST.CDS.4731 or Pseudomonas_E_sp._S8_bc07__testmultiplegenomes.RAST.CDS.5406 | -